Cardiolipin Biosynthesis CL(20:2(11Z,14Z)/14:0/20:5(5Z,8Z,11Z,14Z,17Z)/18:0) (PW230709)

Organism: Homo sapiens
Category: Metabolic

Description:
Cardiolipin (CL) is an important component of the inner mitochondrial membrane where it constitutes about 20% of the total lipid composition. It is essential for the optimal function of numerous enzymes that are involved in mitochondrial energy metabolism (Wikipedia). Cardiolipin biosynthesis occurs mainly in the mitochondria, but there also exists an alternative synthesis route for CDP-diacylglycerol that takes place in the endoplasmic reticulum. This second route may supplement this pathway. All membrane-localized enzymes are coloured dark green in the image. First, dihydroxyacetone phosphate (or glycerone phosphate) from glycolysis is used by the cytosolic enzyme glycerol-3-phosphate dehydrogenase [NAD(+)] to synthesize sn-glycerol 3-phosphate. Second, the mitochondrial outer membrane enzyme glycerol-3-phosphate acyltransferase esterifies an acyl-group to the sn-1 position of sn-glycerol 3-phosphate to form 1-acyl-sn-glycerol 3-phosphate (lysophosphatidic acid or LPA). Third, the enzyme 1-acyl-sn-glycerol-3-phosphate acyltransferase converts LPA into phosphatidic acid (PA or 1,2-diacyl-sn-glycerol 3-phosphate) by esterifying an acyl-group to the sn-2 position of the glycerol backbone. PA is then transferred to the inner mitochondrial membrane to continue cardiolipin synthesis. Fourth, magnesium-dependent phosphatidate cytidylyltransferase catalyzes the conversion of PA into CDP-diacylglycerol. Fifth, CDP-diacylglycerol--glycerol-3-phosphate 3-phosphatidyltransferase synthesizes phosphatidylglycerophosphate (PGP). Sixth, phosphatidylglycerophosphatase and protein-tyrosine phosphatase dephosphorylates PGP to form phosphatidylglycerol (PG). Last, cardiolipin synthase catalyzes the synthesis of cardiolipin by transferring a phosphatidyl group from a second CDP-diacylglycerol to PG. It requires a divalent metal cation cofactor.

Reactions among these elements:
1. Dihydroxyacetone phosphate + NADH => Glycerol 3-phosphate + NAD; enzyme: Glycerol-3-phosphate dehydrogenase [NAD(+)], cytoplasmic (GPD1)
2. Eicosadienoyl-CoA + Glycerol 3-phosphate => Coenzyme A + LysoPA(20:2(11Z,14Z)/0:0); enzyme: Glycerol-3-phosphate acyltransferase (GPAM)

Proteins:
Glycerol-3-phosphate dehydrogenase [NAD(+)], cytoplasmic (GPD1, P21695); 1-Acyl-sn-glycerol-3-phosphate acyltransferase epsilon (AGPAT5, Q9NUQ2); Phosphatidate cytidylyltransferase 2 (CDS2, O95674); CDP-diacylglycerol--glycerol-3-phosphate 3-phosphatidyltransferase, mitochondrial (PGS1, Q32NB8); Phosphatidylglycerophosphatase and protein-tyrosine phosphatase 1 (PTPMT1, Q8WUK0); Cardiolipin synthase (CRLS1, Q9UJA2); Glycerol-3-phosphate acyltransferase

Genes in the diagram:
GPAM

Metabolites:
Coenzyme A; Cytidine monophosphate; Cytidine triphosphate; Dihydroxyacetone phosphate; Eicosadienoyl-CoA; Glycerol 3-phosphate; Hydrogen Ion; LysoPA(20:2(11Z,14Z)/0:0); NAD; NADH; PA(20:2(11Z,14Z)/14:0); PG(16:0/16:0); Phosphate; Pyrophosphate; Tetradecanoyl-CoA ; Water

References:
PMID 16678169, PMID 21173190, PMID 22409430, PMID 16460752